Biosynthesis of secondary metabolites - Spirosoma linguale (part 1 of 3)
KEGG pathway sli01110
Organism: Spirosoma linguale (Prokaryotes > Bacteria > Bacteroidota > Spirosoma)
Projected from a reference pathway through KEGG orthologs, so not all of it need apply to this organism.
Class: Pathway map

## Heme biosynthesis, plants and bacteria, glutamate => heme (module M00121, complete in this genome)
1. L-Glutamate <=> L-Glutamyl-tRNA(Glu). tRNA(Glu) + L-Glutamate + ATP <=> L-Glutamyl-tRNA(Glu) + Diphosphate + AMP (R05578, EC 6.1.1.17). Catalysed by glutamyl-tRNA synthetase: Slin_4891.
2. L-Glutamyl-tRNA(Glu) <=> (S)-4-Amino-5-oxopentanoate. L-Glutamyl-tRNA(Glu) + NADPH + H+ <=> (S)-4-Amino-5-oxopentanoate + tRNA(Glu) + NADP+ (R04109, EC 1.2.1.70). Catalysed by glutamyl-tRNA reductase: Slin_3619.
3. (S)-4-Amino-5-oxopentanoate <=> 5-Aminolevulinate. 5-Aminolevulinate <=> (S)-4-Amino-5-oxopentanoate (R02272, EC 5.4.3.8). Catalysed by glutamate-1-semialdehyde 2,1-aminomutase: Slin_2012.
4. 5-Aminolevulinate <=> Porphobilinogen. 2 5-Aminolevulinate <=> Porphobilinogen + 2 H2O (R00036, EC 4.2.1.24). Catalysed by porphobilinogen synthase: Slin_5386.
5. Porphobilinogen <=> Hydroxymethylbilane. 4 Porphobilinogen + H2O <=> Hydroxymethylbilane + 4 Ammonia (R00084, EC 2.5.1.61). Catalysed by hydroxymethylbilane synthase: Slin_5018.
6. Hydroxymethylbilane <=> Uroporphyrinogen III. Hydroxymethylbilane <=> Uroporphyrinogen III + H2O (R03165, EC 4.2.1.75). Catalysed by uroporphyrinogen-III synthase: Slin_3227.
7. Uroporphyrinogen III <=> Coproporphyrinogen III. Uroporphyrinogen III <=> Coproporphyrinogen III + 4 CO2 (R03197, EC 4.1.1.37). Catalysed by uroporphyrinogen decarboxylase: Slin_6506.
8. Coproporphyrinogen III <=> Protoporphyrinogen IX. Coproporphyrinogen III + Oxygen <=> Protoporphyrinogen IX + 2 CO2 + 2 H2O (R03220, EC 1.3.3.3). Catalysed by coproporphyrinogen III oxidase: Slin_2294. Alternatively: Coproporphyrinogen III + 2 S-Adenosyl-L-methionine <=> Protoporphyrinogen IX + 2 CO2 + 2 L-Methionine + 2 5'-Deoxyadenosine (R06895, EC 1.3.98.3). Catalysed by oxygen-independent coproporphyrinogen III oxidase: Slin_3571.
9. Protoporphyrinogen IX => Protoporphyrin. Protoporphyrinogen IX + 3 Oxygen <=> Protoporphyrin + 3 Hydrogen peroxide (R03222, EC 1.3.3.4). Catalysed by protoporphyrinogen/coproporphyrinogen III oxidase: Slin_6103. Alternatively: Protoporphyrinogen IX + 3 Acceptor <=> Protoporphyrin + 3 Reduced acceptor (R12605, EC 1.3.99.-). Catalysed by protoporphyrinogen IX oxidase: Slin_3572.
10. Protoporphyrin <=> Heme. Protoporphyrin + Fe2+ <=> Heme + 2 H+ (R00310, EC 4.98.1.1). Catalysed by protoporphyrin/coproporphyrin ferrochelatase: Slin_0649.

## Valine/isoleucine biosynthesis, pyruvate => valine / 2-oxobutanoate => isoleucine (module M00019, complete in this genome)
1. Pyruvate <=> (S)-2-Acetolactate. (S)-2-Acetolactate + CO2 <=> 2 Pyruvate (R00226, EC 2.2.1.6). Catalysed by acetolactate synthase I/II/III large subunit: Slin_5914; acetolactate synthase I/III small subunit: Slin_5913.
2. (S)-2-Acetolactate <=> 3-Hydroxy-3-methyl-2-oxobutanoic acid (R05071, EC 1.1.1.86). Catalysed by ketol-acid reductoisomerase: Slin_5912.
3. 3-Hydroxy-3-methyl-2-oxobutanoic acid <=> (R)-2,3-Dihydroxy-3-methylbutanoate. (R)-2,3-Dihydroxy-3-methylbutanoate + NADP+ <=> 3-Hydroxy-3-methyl-2-oxobutanoic acid + NADPH + H+ (R04440, EC 1.1.1.86). Catalysed by ketol-acid reductoisomerase: Slin_5912.
Alternative to steps 2-3: (S)-2-Acetolactate => (R)-2,3-Dihydroxy-3-methylbutanoate. (R)-2,3-Dihydroxy-3-methylbutanoate + NADP+ <=> (S)-2-Acetolactate + NADPH + H+ (R04439, EC 1.1.1.86). Catalysed by ketol-acid reductoisomerase: Slin_5912.
4. (R)-2,3-Dihydroxy-3-methylbutanoate <=> 3-Methyl-2-oxobutanoic acid. (R)-2,3-Dihydroxy-3-methylbutanoate <=> 3-Methyl-2-oxobutanoic acid + H2O (R04441, EC 4.2.1.9). Catalysed by dihydroxy-acid dehydratase: Slin_5915.
5. 3-Methyl-2-oxobutanoic acid <=> L-Valine. L-Valine + 2-Oxoglutarate <=> 3-Methyl-2-oxobutanoic acid + L-Glutamate (R01214, EC 2.6.1.42). Catalysed by branched-chain amino acid aminotransferase: Slin_1098, Slin_5563.
6. New starting compound: 2-Oxobutanoate <=> (S)-2-Aceto-2-hydroxybutanoate. Pyruvate + 2-Oxobutanoate <=> (S)-2-Aceto-2-hydroxybutanoate + CO2 (R08648, EC 2.2.1.6). Catalysed by acetolactate synthase I/II/III large subunit: Slin_5914; acetolactate synthase I/III small subunit: Slin_5913.
7. (S)-2-Aceto-2-hydroxybutanoate <=> (R)-3-Hydroxy-3-methyl-2-oxopentanoate (R05069, EC 1.1.1.86). Catalysed by ketol-acid reductoisomerase: Slin_5912.
8. (R)-3-Hydroxy-3-methyl-2-oxopentanoate <=> (R)-2,3-Dihydroxy-3-methylpentanoate. (R)-2,3-Dihydroxy-3-methylpentanoate + NADP+ <=> (R)-3-Hydroxy-3-methyl-2-oxopentanoate + NADPH + H+ (R05068, EC 1.1.1.86). Catalysed by ketol-acid reductoisomerase: Slin_5912.
9. (R)-2,3-Dihydroxy-3-methylpentanoate <=> (S)-3-Methyl-2-oxopentanoic acid. (R)-2,3-Dihydroxy-3-methylpentanoate <=> (S)-3-Methyl-2-oxopentanoic acid + H2O (R05070, EC 4.2.1.9). Catalysed by dihydroxy-acid dehydratase: Slin_5915.
10. (S)-3-Methyl-2-oxopentanoic acid <=> L-Isoleucine. L-Isoleucine + 2-Oxoglutarate <=> (S)-3-Methyl-2-oxopentanoic acid + L-Glutamate (R02199, EC 2.6.1.42). Catalysed by branched-chain amino acid aminotransferase: Slin_1098, Slin_5563.

## Histidine biosynthesis, PRPP => histidine (module M00026, complete in this genome)
1. 5-Phospho-alpha-D-ribose 1-diphosphate <=> 1-(5-Phospho-D-ribosyl)-ATP. 1-(5-Phospho-D-ribosyl)-ATP + Diphosphate <=> ATP + 5-Phospho-alpha-D-ribose 1-diphosphate (R01071, EC 2.4.2.17). Catalysed by ATP phosphoribosyltransferase: Slin_1783.
2. 1-(5-Phospho-D-ribosyl)-ATP <=> Phosphoribosyl-AMP. 1-(5-Phospho-D-ribosyl)-ATP + H2O <=> Phosphoribosyl-AMP + Diphosphate (R04035, EC 3.6.1.31). Catalysed by phosphoribosyl-AMP cyclohydrolase / phosphoribosyl-ATP pyrophosphohydrolase: Slin_5481.
3. Phosphoribosyl-AMP <=> 5-(5-Phospho-D-ribosylaminoformimino)-1-(5-phosphoribosyl)-imidazole-4-carboxamide. Phosphoribosyl-AMP + H2O <=> 5-(5-Phospho-D-ribosylaminoformimino)-1-(5-phosphoribosyl)-imidazole-4-carboxamide (R04037, EC 3.5.4.19). Catalysed by phosphoribosyl-AMP cyclohydrolase / phosphoribosyl-ATP pyrophosphohydrolase: Slin_5481.
4. 5-(5-Phospho-D-ribosylaminoformimino)-1-(5-phosphoribosyl)-imidazole-4-carboxamide <=> N-(5'-Phospho-D-1'-ribulosylformimino)-5-amino-1-(5''-phospho-D-ribosyl)-4-imidazolecarboxamide (R04640, EC 5.3.1.16). Catalysed by phosphoribosylformimino-5-aminoimidazole carboxamide ribotide isomerase: Slin_5534.
5. N-(5'-Phospho-D-1'-ribulosylformimino)-5-amino-1-(5''-phospho-D-ribosyl)-4-imidazolecarboxamide <=> D-erythro-1-(Imidazol-4-yl)glycerol 3-phosphate. N-(5'-Phospho-D-1'-ribulosylformimino)-5-amino-1-(5''-phospho-D-ribosyl)-4-imidazolecarboxamide + L-Glutamine <=> D-erythro-1-(Imidazol-4-yl)glycerol 3-phosphate + 1-(5'-Phosphoribosyl)-5-amino-4-imidazolecarboxamide + L-Glutamate (R04558, EC 4.3.2.10). Catalysed by imidazole glycerol-phosphate synthase subunit HisF: Slin_5537; imidazole glycerol-phosphate synthase subunit HisH: Slin_5533.
6. D-erythro-1-(Imidazol-4-yl)glycerol 3-phosphate <=> 3-(Imidazol-4-yl)-2-oxopropyl phosphate. D-erythro-1-(Imidazol-4-yl)glycerol 3-phosphate <=> 3-(Imidazol-4-yl)-2-oxopropyl phosphate + H2O (R03457, EC 4.2.1.19). Catalysed by imidazoleglycerol-phosphate dehydratase / histidinol-phosphatase: Slin_3446.
7. 3-(Imidazol-4-yl)-2-oxopropyl phosphate <=> L-Histidinol phosphate. L-Histidinol phosphate + 2-Oxoglutarate <=> 3-(Imidazol-4-yl)-2-oxopropyl phosphate + L-Glutamate (R03243, EC 2.6.1.9). Catalysed by histidinol-phosphate aminotransferase: Slin_1795, Slin_3478, Slin_6129.
8. L-Histidinol phosphate <=> L-Histidinol. L-Histidinol phosphate + H2O <=> L-Histidinol + Orthophosphate (R03013, EC 3.1.3.15). Catalysed by imidazoleglycerol-phosphate dehydratase / histidinol-phosphatase: Slin_3446.
9. L-Histidinol <=> L-Histidinal. L-Histidinol + NAD+ <=> L-Histidinal + NADH + H+ (R03012, EC 1.1.1.23). Catalysed by histidinol dehydrogenase: Slin_1784.
10. L-Histidinal <=> L-Histidine. L-Histidinal + H2O + NAD+ <=> L-Histidine + NADH + H+ (R01163, EC 1.1.1.23). Catalysed by histidinol dehydrogenase: Slin_1784.

## Lysine biosynthesis, DAP aminotransferase pathway, aspartate => lysine (module M00527, complete in this genome)
1. L-Aspartate <=> 4-Phospho-L-aspartate. ATP + L-Aspartate <=> ADP + 4-Phospho-L-aspartate (R00480, EC 2.7.2.4). Catalysed by aspartate kinase: Slin_5565, Slin_5632; bifunctional aspartokinase / homoserine dehydrogenase 1: Slin_4514.
2. 4-Phospho-L-aspartate <=> L-Aspartate 4-semialdehyde. L-Aspartate 4-semialdehyde + Orthophosphate + NADP+ <=> 4-Phospho-L-aspartate + NADPH + H+ (R02291, EC 1.2.1.11). Catalysed by aspartate-semialdehyde dehydrogenase: Slin_5364.
3. L-Aspartate 4-semialdehyde <=> (2S,4S)-4-Hydroxy-2,3,4,5-tetrahydrodipicolinate. L-Aspartate 4-semialdehyde + Pyruvate <=> (2S,4S)-4-Hydroxy-2,3,4,5-tetrahydrodipicolinate + H2O (R10147, EC 4.3.3.7). Catalysed by 4-hydroxy-tetrahydrodipicolinate synthase: Slin_2538, Slin_6589.
4. (2S,4S)-4-Hydroxy-2,3,4,5-tetrahydrodipicolinate <=> 2,3,4,5-Tetrahydrodipicolinate. 2,3,4,5-Tetrahydrodipicolinate + NAD+ + H2O <=> (2S,4S)-4-Hydroxy-2,3,4,5-tetrahydrodipicolinate + NADH + H+ (R04198, EC 1.17.1.8). Catalysed by 4-hydroxy-tetrahydrodipicolinate reductase: Slin_0244. Alternatively: 2,3,4,5-Tetrahydrodipicolinate + NADP+ + H2O <=> (2S,4S)-4-Hydroxy-2,3,4,5-tetrahydrodipicolinate + NADPH + H+ (R04199, EC 1.17.1.8). Catalysed by 4-hydroxy-tetrahydrodipicolinate reductase: Slin_0244.
5. 2,3,4,5-Tetrahydrodipicolinate <=> LL-2,6-Diaminoheptanedioate. LL-2,6-Diaminoheptanedioate + 2-Oxoglutarate <=> 2,3,4,5-Tetrahydrodipicolinate + L-Glutamate + H2O (R07613, EC 2.6.1.83). Catalysed by LL-diaminopimelate aminotransferase: Slin_6544.
6. LL-2,6-Diaminoheptanedioate <=> meso-2,6-Diaminoheptanedioate (R02735, EC 5.1.1.7). Catalysed by diaminopimelate epimerase: Slin_1455.
7. meso-2,6-Diaminoheptanedioate <=> L-Lysine. meso-2,6-Diaminoheptanedioate <=> L-Lysine + CO2 (R00451, EC 4.1.1.20). Catalysed by diaminopimelate decarboxylase: Slin_0227.

## Tryptophan biosynthesis, chorismate => tryptophan (module M00023, complete in this genome)
1. Chorismate <=> Anthranilate. Chorismate + Ammonia <=> Anthranilate + Pyruvate + H2O (R00985, EC 4.1.3.27). Catalysed by anthranilate synthase component I: Slin_5472; anthranilate synthase component II: Slin_5473. Alternatively: Chorismate + L-Glutamine <=> Anthranilate + Pyruvate + L-Glutamate (R00986, EC 4.1.3.27). Catalysed by anthranilate synthase component I: Slin_5472; anthranilate synthase component II: Slin_5473.
2. Anthranilate <=> N-(5-Phospho-D-ribosyl)anthranilate. N-(5-Phospho-D-ribosyl)anthranilate + Diphosphate <=> Anthranilate + 5-Phospho-alpha-D-ribose 1-diphosphate (R01073, EC 2.4.2.18). Catalysed by anthranilate phosphoribosyltransferase: Slin_5474.
3. N-(5-Phospho-D-ribosyl)anthranilate <=> 1-(2-Carboxyphenylamino)-1-deoxy-D-ribulose 5-phosphate (R03509, EC 5.3.1.24). Catalysed by phosphoribosylanthranilate isomerase: Slin_0371, Slin_0951, Slin_5476.
4. 1-(2-Carboxyphenylamino)-1-deoxy-D-ribulose 5-phosphate <=> Indoleglycerol phosphate. 1-(2-Carboxyphenylamino)-1-deoxy-D-ribulose 5-phosphate <=> Indoleglycerol phosphate + CO2 + H2O (R03508, EC 4.1.1.48). Catalysed by indole-3-glycerol phosphate synthase: Slin_5475.
5. Indoleglycerol phosphate <=> L-Tryptophan. L-Serine + Indoleglycerol phosphate <=> L-Tryptophan + D-Glyceraldehyde 3-phosphate + H2O (R02722, EC 4.2.1.20). Catalysed by tryptophan synthase alpha chain: Slin_5480; tryptophan synthase beta chain: Slin_5479.

## Threonine biosynthesis, aspartate => homoserine => threonine (module M00018, complete in this genome)
1. L-Aspartate <=> 4-Phospho-L-aspartate. Reaction R00480 (Slin_5565, Slin_5632, Slin_4514), as in step 1 of module M00527.
2. 4-Phospho-L-aspartate <=> L-Aspartate 4-semialdehyde. Reaction R02291 (Slin_5364), as in step 2 of module M00527.
3. L-Aspartate 4-semialdehyde <=> L-Homoserine. L-Homoserine + NAD+ <=> L-Aspartate 4-semialdehyde + NADH + H+ (R01773, EC 1.1.1.3). Catalysed by bifunctional aspartokinase / homoserine dehydrogenase 1: Slin_4514. Alternatively: L-Homoserine + NADP+ <=> L-Aspartate 4-semialdehyde + NADPH + H+ (R01775, EC 1.1.1.3). Catalysed by bifunctional aspartokinase / homoserine dehydrogenase 1: Slin_4514.
4. L-Homoserine <=> O-Phospho-L-homoserine. ATP + L-Homoserine <=> ADP + O-Phospho-L-homoserine (R01771, EC 2.7.1.39). Catalysed by homoserine kinase: Slin_6218.
5. O-Phospho-L-homoserine <=> L-Threonine. O-Phospho-L-homoserine + H2O <=> L-Threonine + Orthophosphate (R01466, EC 4.2.3.1). Catalysed by threonine synthase: Slin_5522.

## Lycopene biosynthesis, geranylgeranyl-PP => lycopene (module M00097, complete in this genome)
1. Geranylgeranyl diphosphate <=> Prephytoene diphosphate. 2 Geranylgeranyl diphosphate <=> Diphosphate + Prephytoene diphosphate (R02065, EC 2.5.1.32). Catalysed by 15-cis-phytoene synthase: Slin_5959.
2. Prephytoene diphosphate <=> 15-cis-Phytoene. Prephytoene diphosphate <=> Diphosphate + 15-cis-Phytoene (R04218, EC 2.5.1.32). Catalysed by 15-cis-phytoene synthase: Slin_5959.
3. 15-cis-Phytoene <=> 15,9'-dicis-Phytofluene. Reaction R09653. No gene is listed for this step.
4. 15,9'-dicis-Phytofluene <=> 9,15,9'-tricis-zeta-Carotene. Reaction R09654. No gene is listed for this step.
5. 9,15,9'-tricis-zeta-Carotene <=> 9,9'-dicis-zeta-Carotene. Reaction R09655. No gene is listed for this step.
6. 9,9'-dicis-zeta-Carotene <=> 7,9,9'-tricis-Neurosporene. Reaction R09656. No gene is listed for this step.
7. 7,9,9'-tricis-Neurosporene <=> 7,9,7',9'-tetracis-Lycopene. Reaction R09658. No gene is listed for this step.
8. 7,9,7',9'-tetracis-Lycopene <=> Lycopene. Reaction R07512. No gene is listed for this step.
9. From the product of step 2: 15-cis-Phytoene <=> all-trans-Phytofluene. 15-cis-Phytoene + Acceptor <=> all-trans-Phytofluene + Reduced acceptor (R09692, EC 1.3.99.28, 1.3.99.29, 1.3.99.31). Catalysed by phytoene desaturase: Slin_5960.
10. all-trans-Phytofluene <=> all-trans-zeta-Carotene. all-trans-Phytofluene + Acceptor <=> all-trans-zeta-Carotene + Reduced acceptor (R04787, EC 1.3.99.28, 1.3.99.29, 1.3.99.31). Catalysed by phytoene desaturase: Slin_5960.
11. all-trans-zeta-Carotene <=> all-trans-Neurosporene. all-trans-zeta-Carotene + Reduced acceptor + Oxygen <=> all-trans-Neurosporene + 2 H2O + Acceptor (R04798, EC 1.3.99.26, 1.3.99.28, 1.3.99.31). Catalysed by phytoene desaturase: Slin_5960.
12. all-trans-Neurosporene <=> Lycopene. all-trans-Neurosporene + Reduced acceptor + Oxygen <=> Lycopene + Acceptor + 2 H2O (R04800, EC 1.3.99.26, 1.3.99.31). Catalysed by phytoene desaturase: Slin_5960.

## Pantothenate biosynthesis, valine/L-aspartate => pantothenate (module M00119, complete in this genome)
1. L-Valine <=> 3-Methyl-2-oxobutanoic acid. Reaction R01214 (Slin_1098, Slin_5563), as in step 5 of module M00019.
2. 3-Methyl-2-oxobutanoic acid <=> 2-Dehydropantoate. 5,10-Methylenetetrahydrofolate + 3-Methyl-2-oxobutanoic acid + H2O <=> Tetrahydrofolate + 2-Dehydropantoate (R01226, EC 2.1.2.11). Catalysed by 3-methyl-2-oxobutanoate hydroxymethyltransferase: Slin_4399.
3. 2-Dehydropantoate <=> (R)-Pantoate. (R)-Pantoate + NADP+ <=> 2-Dehydropantoate + NADPH + H+ (R02472, EC 1.1.1.169). Catalysed by 2-dehydropantoate 2-reductase: Slin_2608.
4. New starting compound: L-Aspartate <=> beta-Alanine. L-Aspartate <=> beta-Alanine + CO2 (R00489, EC 4.1.1.11). Catalysed by aspartate 1-decarboxylase: Slin_3464.
5. (R)-Pantoate + beta-Alanine <=> Pantothenate. ATP + (R)-Pantoate + beta-Alanine <=> AMP + Diphosphate + Pantothenate (R02473, EC 6.3.2.1). Catalysed by pantoate--beta-alanine ligase: Slin_4462.

## Leucine biosynthesis, 2-oxoisovalerate => 2-oxoisocaproate (module M00432, complete in this genome)
1. 3-Methyl-2-oxobutanoic acid + Acetyl-CoA <=> alpha-Isopropylmalate. alpha-Isopropylmalate + CoA <=> Acetyl-CoA + 3-Methyl-2-oxobutanoic acid + H2O (R01213, EC 2.3.3.13). Catalysed by 2-isopropylmalate synthase: Slin_5897.
2. alpha-Isopropylmalate <=> (2R,3S)-3-Isopropylmalate. alpha-Isopropylmalate <=> 2-Isopropylmaleate + H2O (R03968, EC 4.2.1.33). Catalysed by 3-isopropylmalate/(R)-2-methylmalate dehydratase large subunit: Slin_5902; 3-isopropylmalate/(R)-2-methylmalate dehydratase small subunit: Slin_5901. Then: (2R,3S)-3-Isopropylmalate <=> 2-Isopropylmaleate + H2O (R04001, EC 4.2.1.33). Catalysed by 3-isopropylmalate/(R)-2-methylmalate dehydratase large subunit: Slin_5902; 3-isopropylmalate/(R)-2-methylmalate dehydratase small subunit: Slin_5901.
3. (2R,3S)-3-Isopropylmalate => 4-Methyl-2-oxopentanoate. (2R,3S)-3-Isopropylmalate + NAD+ <=> (2S)-2-Isopropyl-3-oxosuccinate + NADH + H+ (R04426, EC 1.1.1.85). Catalysed by 3-isopropylmalate dehydrogenase: Slin_5898. Then: 4-Methyl-2-oxopentanoate + CO2 <=> (2S)-2-Isopropyl-3-oxosuccinate (R01652). Non-enzymatic.

## dTDP-L-Rha biosynthesis, Glc-1P => dTDP-L-Rha (module M00793, complete in this genome)
1. D-Glucose 1-phosphate <=> dTDP-glucose. dTTP + D-Glucose 1-phosphate <=> Diphosphate + dTDP-glucose (R02328, EC 2.7.7.24). Catalysed by glucose-1-phosphate thymidylyltransferase: Slin_5841.
2. dTDP-glucose <=> dTDP-4-oxo-6-deoxy-D-glucose. dTDP-glucose <=> dTDP-4-oxo-6-deoxy-D-glucose + H2O (R06513, EC 4.2.1.46). Catalysed by dTDP-glucose 4,6-dehydratase: Slin_3525, Slin_5840.
3. dTDP-4-oxo-6-deoxy-D-glucose <=> dTDP-4-dehydro-beta-L-rhamnose (R06514, EC 5.1.3.13). Catalysed by dTDP-4-dehydrorhamnose 3,5-epimerase: Slin_0434, Slin_4813.
4. dTDP-4-dehydro-beta-L-rhamnose <=> dTDP-L-rhamnose. dTDP-L-rhamnose + NADP+ <=> dTDP-4-dehydro-beta-L-rhamnose + NADPH + H+ (R02777, EC 1.1.1.133). Catalysed by dTDP-4-dehydrorhamnose reductase: Slin_4815.

## Zeaxanthin biosynthesis, lycopene => beta-carotene => zeaxanthin (module M01045, complete in this genome)
1. Lycopene <=> gamma-Carotene (R05341, EC 5.5.1.19). Catalysed by lycopene beta-cyclase: Slin_0447.
2. gamma-Carotene <=> beta-Carotene (R03824, EC 5.5.1.19). Catalysed by lycopene beta-cyclase: Slin_0447.
3. beta-Carotene <=> beta-Cryptoxanthin. beta-Carotene + 2 Reduced ferredoxin + H+ + Oxygen <=> beta-Cryptoxanthin + 2 Oxidized ferredoxin + H2O (R07558, EC 1.14.15.24). Catalysed by beta-carotene 3-hydroxylase: Slin_5702.
4. beta-Cryptoxanthin <=> Zeaxanthin. beta-Cryptoxanthin + 2 Reduced ferredoxin + H+ + Oxygen <=> Zeaxanthin + 2 Oxidized ferredoxin + H2O (R07559, EC 1.14.15.24). Catalysed by beta-carotene 3-hydroxylase: Slin_5702.

## Cysteine biosynthesis, serine => cysteine (module M00021, complete in this genome)
1. L-Serine <=> O-Acetyl-L-serine. L-Serine + Acetyl-CoA <=> O-Acetyl-L-serine + CoA (R00586, EC 2.3.1.30). Catalysed by serine O-acetyltransferase: Slin_1590.
2. O-Acetyl-L-serine + Hydrogen sulfide <=> L-Cysteine. O-Acetyl-L-serine + Hydrogen sulfide <=> L-Cysteine + Acetate (R00897, EC 2.5.1.47). Catalysed by cysteine synthase: Slin_1589, Slin_4776.

## Riboflavin biosynthesis, plants and bacteria, GTP => riboflavin/FMN/FAD (module M00125, partly present)
1. GTP <=> 2,5-Diamino-6-(5-phospho-D-ribosylamino)pyrimidin-4(3H)-one. GTP + 4 H2O <=> Formate + 2,5-Diamino-6-(5-phospho-D-ribosylamino)pyrimidin-4(3H)-one + 2 Orthophosphate (R00425, EC 3.5.4.25). Catalysed by 3,4-dihydroxy 2-butanone 4-phosphate synthase / GTP cyclohydrolase II: Slin_6384.
2. 2,5-Diamino-6-(5-phospho-D-ribosylamino)pyrimidin-4(3H)-one <=> 5-Amino-6-(5'-phosphoribosylamino)uracil. 2,5-Diamino-6-(5-phospho-D-ribosylamino)pyrimidin-4(3H)-one + H2O <=> 5-Amino-6-(5'-phosphoribosylamino)uracil + Ammonia (R03459, EC 3.5.4.26). Catalysed by diaminohydroxyphosphoribosylaminopyrimidine deaminase / 5-amino-6-(5-phosphoribosylamino)uracil reductase: Slin_2937.
3. 5-Amino-6-(5'-phosphoribosylamino)uracil <=> 5-Amino-6-(5'-phospho-D-ribitylamino)uracil. 5-Amino-6-(5'-phospho-D-ribitylamino)uracil + NADP+ <=> 5-Amino-6-(5'-phosphoribosylamino)uracil + NADPH + H+ (R03458, EC 1.1.1.193). Catalysed by diaminohydroxyphosphoribosylaminopyrimidine deaminase / 5-amino-6-(5-phosphoribosylamino)uracil reductase: Slin_2937.
4. 5-Amino-6-(5'-phospho-D-ribitylamino)uracil <=> 5-Amino-6-(1-D-ribitylamino)uracil. Reaction R07280. No gene is listed for this step.
5. New starting compound: D-Ribulose 5-phosphate <=> L-3,4-Dihydroxybutan-2-one 4-phosphate. D-Ribulose 5-phosphate <=> L-3,4-Dihydroxybutan-2-one 4-phosphate + Formate (R07281, EC 4.1.99.12). Catalysed by 3,4-dihydroxy 2-butanone 4-phosphate synthase / GTP cyclohydrolase II: Slin_6384.
6. 5-Amino-6-(1-D-ribitylamino)uracil + L-3,4-Dihydroxybutan-2-one 4-phosphate <=> 6,7-Dimethyl-8-(D-ribityl)lumazine. 5-Amino-6-(1-D-ribitylamino)uracil + L-3,4-Dihydroxybutan-2-one 4-phosphate <=> 6,7-Dimethyl-8-(D-ribityl)lumazine + 2 H2O + Orthophosphate (R04457, EC 2.5.1.78). Catalysed by 6,7-dimethyl-8-ribityllumazine synthase: Slin_5633.
7. 6,7-Dimethyl-8-(D-ribityl)lumazine <=> Riboflavin. 2 6,7-Dimethyl-8-(D-ribityl)lumazine <=> Riboflavin + 5-Amino-6-(1-D-ribitylamino)uracil (R00066, EC 2.5.1.9). Catalysed by riboflavin synthase: Slin_0293.
8. Riboflavin <=> FMN. ATP + Riboflavin <=> ADP + FMN (R00549, EC 2.7.1.26). Catalysed by riboflavin kinase / FMN adenylyltransferase: Slin_0790.
9. FMN <=> FAD. ATP + FMN <=> Diphosphate + FAD (R00161, EC 2.7.7.2). Catalysed by riboflavin kinase / FMN adenylyltransferase: Slin_0790.

## Menaquinone biosynthesis, chorismate (+ polyprenyl-PP) => menaquinol (module M00116, partly present)
1. Chorismate <=> Isochorismate (R01717, EC 5.4.4.2). Catalysed by isochorismate synthase: Slin_0770.
2. Isochorismate <=> 2-Succinyl-5-enolpyruvyl-6-hydroxy-3-cyclohexene-1-carboxylate. Isochorismate + 2-Oxoglutarate <=> 2-Succinyl-5-enolpyruvyl-6-hydroxy-3-cyclohexene-1-carboxylate + CO2 (R08165, EC 2.2.1.9). Catalysed by 2-succinyl-5-enolpyruvyl-6-hydroxy-3-cyclohexene-1-carboxylate synthase: Slin_1992.
3. 2-Succinyl-5-enolpyruvyl-6-hydroxy-3-cyclohexene-1-carboxylate <=> (1R,6R)-6-Hydroxy-2-succinylcyclohexa-2,4-diene-1-carboxylate. Reaction R08166. No gene is listed for this step.
4. (1R,6R)-6-Hydroxy-2-succinylcyclohexa-2,4-diene-1-carboxylate <=> 2-Succinylbenzoate. 2-Succinylbenzoate + H2O <=> (1R,6R)-6-Hydroxy-2-succinylcyclohexa-2,4-diene-1-carboxylate (R04031, EC 4.2.1.113). Catalysed by o-succinylbenzoate synthase: Slin_2020.
5. 2-Succinylbenzoate <=> 2-Succinylbenzoyl-CoA. ATP + 2-Succinylbenzoate + CoA <=> AMP + Diphosphate + 2-Succinylbenzoyl-CoA (R04030, EC 6.2.1.26). Catalysed by o-succinylbenzoate---CoA ligase: Slin_1750.
6. 2-Succinylbenzoyl-CoA <=> 1,4-Dihydroxy-2-naphthoyl-CoA. 2-Succinylbenzoyl-CoA <=> 1,4-Dihydroxy-2-naphthoyl-CoA + H2O (R07263, EC 4.1.3.36). Catalysed by naphthoate synthase: Slin_1753.
7. 1,4-Dihydroxy-2-naphthoyl-CoA <=> 1,4-Dihydroxy-2-naphthoate. 1,4-Dihydroxy-2-naphthoyl-CoA + H2O <=> 1,4-Dihydroxy-2-naphthoate + CoA (R07262, EC 3.1.2.28). Catalysed by 1,4-dihydroxy-2-naphthoyl-CoA hydrolase: Slin_2909.
8. 1,4-Dihydroxy-2-naphthoate + all-trans-Polyprenyl diphosphate <=> Demethylmenaquinol. all-trans-Polyprenyl diphosphate + 1,4-Dihydroxy-2-naphthoate <=> Demethylmenaquinol + Diphosphate + CO2 (R10757, EC 2.5.1.74). Catalysed by 1,4-dihydroxy-2-naphthoate polyprenyltransferase: Slin_0041.
9. Demethylmenaquinol <=> Menaquinol. Demethylmenaquinol + S-Adenosyl-L-methionine <=> Menaquinol + S-Adenosyl-L-homocysteine (R09736, EC 2.1.1.163). Catalysed by demethylmenaquinone methyltransferase / 2-methoxy-6-polyprenyl-1,4-benzoquinol methylase: Slin_6455.

## C5 isoprenoid biosynthesis, non-mevalonate pathway (module M00096, partly present)
1. D-Glyceraldehyde 3-phosphate + Pyruvate <=> 1-Deoxy-D-xylulose 5-phosphate. Pyruvate + D-Glyceraldehyde 3-phosphate <=> 1-Deoxy-D-xylulose 5-phosphate + CO2 (R05636, EC 2.2.1.7). Catalysed by 1-deoxy-D-xylulose-5-phosphate synthase: Slin_5566.
2. 1-Deoxy-D-xylulose 5-phosphate <=> 2-C-Methyl-D-erythritol 4-phosphate. 2-C-Methyl-D-erythritol 4-phosphate + NADP+ <=> 1-Deoxy-D-xylulose 5-phosphate + NADPH + H+ (R05688, EC 1.1.1.267). Catalysed by 1-deoxy-D-xylulose-5-phosphate reductoisomerase: Slin_5921.
3. 2-C-Methyl-D-erythritol 4-phosphate <=> 4-(Cytidine 5'-diphospho)-2-C-methyl-D-erythritol. 2-C-Methyl-D-erythritol 4-phosphate + CTP <=> 4-(Cytidine 5'-diphospho)-2-C-methyl-D-erythritol + Diphosphate (R05633, EC 2.7.7.60). Catalysed by 2-C-methyl-D-erythritol 4-phosphate cytidylyltransferase: Slin_1174.
4. 4-(Cytidine 5'-diphospho)-2-C-methyl-D-erythritol <=> 2-Phospho-4-(cytidine 5'-diphospho)-2-C-methyl-D-erythritol. 4-(Cytidine 5'-diphospho)-2-C-methyl-D-erythritol + ATP <=> 2-Phospho-4-(cytidine 5'-diphospho)-2-C-methyl-D-erythritol + ADP (R05634, EC 2.7.1.148). Catalysed by 4-diphosphocytidyl-2-C-methyl-D-erythritol kinase: Slin_4944.
5. 2-Phospho-4-(cytidine 5'-diphospho)-2-C-methyl-D-erythritol <=> 2-C-Methyl-D-erythritol 2,4-cyclodiphosphate. 2-Phospho-4-(cytidine 5'-diphospho)-2-C-methyl-D-erythritol <=> 2-C-Methyl-D-erythritol 2,4-cyclodiphosphate + CMP (R05637, EC 4.6.1.12). Catalysed by 2-C-methyl-D-erythritol 2,4-cyclodiphosphate synthase: Slin_0015.
6. 2-C-Methyl-D-erythritol 2,4-cyclodiphosphate <=> 1-Hydroxy-2-methyl-2-butenyl 4-diphosphate. 2-C-Methyl-D-erythritol 2,4-cyclodiphosphate + 2 Reduced ferredoxin <=> 1-Hydroxy-2-methyl-2-butenyl 4-diphosphate + H2O + 2 Oxidized ferredoxin (R08689, EC 1.17.7.1). Catalysed by (E)-4-hydroxy-3-methylbut-2-enyl-diphosphate synthase: Slin_1366. Alternatively: 1-Hydroxy-2-methyl-2-butenyl 4-diphosphate + H2O + Oxidized flavodoxin <=> 2-C-Methyl-D-erythritol 2,4-cyclodiphosphate + Reduced flavodoxin (R10859, EC 1.17.7.3). Catalysed by (E)-4-hydroxy-3-methylbut-2-enyl-diphosphate synthase: Slin_1366.
7. 1-Hydroxy-2-methyl-2-butenyl 4-diphosphate <=> Isopentenyl diphosphate. 1-Hydroxy-2-methyl-2-butenyl 4-diphosphate + 2 Reduced ferredoxin + 2 H+ <=> Isopentenyl diphosphate + 2 Oxidized ferredoxin + H2O (R05884, EC 1.17.7.4). Catalysed by 4-hydroxy-3-methylbut-2-en-1-yl diphosphate reductase: Slin_5344.
8. Isopentenyl diphosphate <=> Dimethylallyl diphosphate. Reaction R01123. No gene is listed for this step.

## Siroheme biosynthesis, glutamyl-tRNA => siroheme (module M00846, partly present)
1. L-Glutamyl-tRNA(Glu) <=> (S)-4-Amino-5-oxopentanoate. Reaction R04109 (Slin_3619), as in step 2 of module M00121.
2. (S)-4-Amino-5-oxopentanoate <=> 5-Aminolevulinate. Reaction R02272 (Slin_2012), as in step 3 of module M00121.
3. 5-Aminolevulinate <=> Porphobilinogen. Reaction R00036 (Slin_5386), as in step 4 of module M00121.
4. Porphobilinogen <=> Hydroxymethylbilane. Reaction R00084 (Slin_5018), as in step 5 of module M00121.
5. Hydroxymethylbilane <=> Uroporphyrinogen III. Reaction R03165 (Slin_3227), as in step 6 of module M00121.
6. Uroporphyrinogen III <=> Precorrin 2. 2 S-Adenosyl-L-methionine + Uroporphyrinogen III <=> 2 S-Adenosyl-L-homocysteine + Precorrin 2 (R03194, EC 2.1.1.107). Catalysed by uroporphyrin-III C-methyltransferase: Slin_2052, Slin_5405.
7. Precorrin 2 <=> Sirohydrochlorin. Precorrin 2 + NAD+ <=> Sirohydrochlorin + NADH + H+ (R03947, EC 1.3.1.76). Catalysed by precorrin-2 dehydrogenase: Slin_0478.
